Lactobacillus plantarum strain O2T60C (Tjmoutinho/Lactobacillus): Ubiquinone and other terpenoid-quinone biosynthesis
Organism: Lactiplantibacillus plantarum
7 reactions and 8 genes.
The model file names no subsystems; reactions are grouped by the subsystem or pathway that their identifiers have in BiGG, VMH, KEGG or MetaCyc, so a group may be only a fragment of its pathway.

1. L-Tyrosine:2-oxoglutarate aminotransferase (rxn00527_c), EC 2.6.1.1, 2.6.1.5, 2.6.1.57
   2-Oxoglutarate + L-Tyrosine ⇌ L-Glutamate + p-hydroxyphenylpyruvate  (cytosol)
   Genes: (1590_._479_._peg_._1276 or 1590_._479_._peg_._2506 or 1590_._479_._peg_._2743 or 1590_._479_._peg_._2744 or 1590_._479_._peg_._3189 or 1590_._479_._peg_._980 or 1590_._479_._peg_._982) or 1590_._479_._peg_._1603

2. all-trans-octaprenyl-diphosphate:4-hydroxybenzoate 3-octaprenyltransferase (rxn03893_c), EC 2.5.1.-, 2.5.1.39
   4-Hydroxybenzoate + Farnesylfarnesylgeraniol → PPi + H+ + 3-Octaprenyl-4-hydroxybenzoate  (cytosol)

3. 3-octaprenyl-4-hydroxybenzoate carboxy-lyase (rxn03393_c), EC 4.1.1.-
   H+ + 3-Octaprenyl-4-hydroxybenzoate → CO2 + 2-Octaprenylphenol  (cytosol)

4. S-adenosyl-L-methionine:3-(all-trans-octaprenyl)benzene-1,2-diol 2-O-methyltransferase (rxn03395_c), EC 2.1.1.222
   S-Adenosyl-L-methionine + 2-Octaprenyl-6-hydroxyphenol → S-Adenosyl-homocysteine + H+ + 2-Octaprenyl-6-methoxyphenol  (cytosol)

5. rxn03397_c, EC 2.1.1.201
   S-Adenosyl-L-methionine + 2-Octaprenyl-6-methoxy-1,4-benzoquinone → S-Adenosyl-homocysteine + H+ + 2-Octaprenyl-3-methyl-6-methoxy-1,4-benzoquinone  (cytosol)

6. 2-Octaprenyl-3-methyl-6-methoxy-1,4-benzoquinone ,NADPH2:oxygen oxidoreductase (rxn04139_c), EC 1.14.13.-
   NADPH + O2 + H+ + 2-Octaprenyl-3-methyl-6-methoxy-1,4-benzoquinone → H2O + NADP + 2-Octaprenyl-3-methyl-5-hydroxy-6-methoxy-1,4-benzoquinone  (cytosol)

7. 3-demethylubiquinone-9 3-o-methyltransferase (rxn11946_c), EC 2.1.1.64
   S-Adenosyl-L-methionine + 2-Octaprenyl-3-methyl-5-hydroxy-6-methoxy-1,4-benzoquinone → S-Adenosyl-homocysteine + H+ + Ubiquinone-8  (cytosol)

Genes: 1590_._479_._peg_._1276, 1590_._479_._peg_._2506, 1590_._479_._peg_._2743, 1590_._479_._peg_._2744, 1590_._479_._peg_._3189, 1590_._479_._peg_._980, 1590_._479_._peg_._982, 1590_._479_._peg_._1603